One subsystem of PST_pao1_temp_biomass_v3 (gregmedlock/psy_recon), a genome-scale metabolic model of an organism or community that the file does not name: 3 reactions and 2 genes.
The model file names no subsystems; reactions are grouped by the subsystem or pathway that their identifiers have in BiGG, VMH, KEGG or MetaCyc, so a group may be only a fragment of its pathway.

1. cellobiose glucohydrolase, EC 3.2.1.21
   H2O + CELB => 2 beta-D-Glucose  (cytosol)
   Genes: PSPTO_4290

2. cellobiose glucohydrolase, EC 3.2.1.21, 3.2.1.74
   H2O + CELB => 2 D-Glucose  (cytosol)
   Genes: PSPTO_4290

3. Maltose alpha-D-glucosylmutase, EC 5.4.99.16
   Maltose <=> TRHL  (cytosol)
   Genes: PSPTO_2761

Subsystem: Starch and sucrose metabolism